Lysine biosynthesis in Wolinella succinogenes DSM 1740
Subsystem of 273121.8 (emmamglass/PATHGENN), a genome-scale metabolic model of Wolinella succinogenes DSM 1740. It holds 13 reactions and 16 genes.
The model file names no subsystems; reactions are grouped by the subsystem or pathway that their identifiers have in BiGG, VMH, KEGG or MetaCyc, so a group may be only a fragment of its pathway.
Gene identifiers with a prefix, such as wsu:WS0167, appear to be sequence matches in KEGG and can belong to other species.

1. N6-(L-1,3-Dicarboxypropyl)-L-Lysine:Nad+ Oxidoreductase (L-Lysine-Forming) (rxn00510_c), EC 1.5.1.7
   Saccharopine + H2O + NAD <=> L-Lysine + NADH + 2-Oxoglutarate + H+  (cytosol)
   Genes: wsu:WS0167

2. Ll-Dap Aminotransferase (rxn24414_c), EC 2.6.1.83
   2-Oxoglutarate + LL-2,6-Diaminopimelate => tetrahydrodipicolinate + H2O + L-Glutamate + H+  (cytosol)
   Genes: ana:alr2765

3. N-Succinyl-L-2,6-Diaminoheptanedioate:2-Oxoglutarate Amino-Transferase (rxn03087_c), EC 2.6.1.17
   N-Succinyl-L-2,6-diaminopimelate + 2-Oxoglutarate <=> N-Succinyl-L-2-amino-6-oxopimelate + L-Glutamate  (cytosol)
   Genes: wsu:WS0302 or had:CDV25_00515

4. 2-Aminoadipic Aminotransferase (rxn17384_c), EC 2.6.1.39
   L-2-Aminoadipate + 2-Oxoglutarate <=> 2-Oxoadipate + L-Glutamate  (cytosol)
   Genes: wsu:WS0784

5. Succinyl-Coa:2,3,4,5-Tetrahydropyridine-2,6-Dicarboxylate N-Succinyltransferase (rxn03031_c), EC 2.3.1.117
   H2O + Succinyl-CoA + tetrahydrodipicolinate <=> N-Succinyl-L-2-amino-6-oxopimelate + CoA  (cytosol)
   Genes: wsu:WS0161 or wsu:WS0786

6. (S)-2,3,4,5-tetrahydropyridine-2,6-dicarboxylate:NAD(P)+ oxidoreductase (rxn27816_c), EC 1.3.1.26
   NAD + tetrahydrodipicolinate <=> Dihydrodipicolinate + NADH + H+  (cytosol)
   Genes: wsu:WS0455

7. (S)-2,3,4,5-tetrahydropyridine-2,6-dicarboxylate:NAD(P)+ oxidoreductase (rxn27815_c), EC 1.3.1.26
   NADP + tetrahydrodipicolinate <=> NADPH + H+ + Dihydrodipicolinate  (cytosol)
   Genes: wsu:WS0455

8. Homocitrate Synthase (rxn30391_c), EC 2.3.3.14, 4.1.3.21
   H2O + Acetyl-CoA + 2-Oxoglutarate => Homocitrate + CoA + H+  (cytosol)
   Genes: wsu:WS1396

9. N-Succinyl-LL-2,6-diaminoheptanedioate amidohydrolase (rxn01973_c), EC 3.5.1.18
   N-Succinyl-L-2,6-diaminopimelate + H2O <=> Succinate + LL-2,6-Diaminopimelate  (cytosol)
   Genes: wsu:WS0588

10. DAPE (rxn27789_c), EC 5.1.1.7
   LL-2,6-Diaminopimelate <=> meso-2,6-Diaminopimelate  (cytosol)
   Genes: wsu:WS2150

11. Udp-N-Acetylmuramoyl-L-Alanyl-D-Glutamate:(L)-Meso-2,6-Diaminoheptanedioate Gamma-Ligase (Adp-Forming) (rxn02011_c), EC 6.3.2.13
   ATP + meso-2,6-Diaminopimelate + UDP-N-acetylmuramoyl-L-alanyl-D-glutamate => UDP-N-acetylmuramoyl-L-alanyl-D-gamma-glutamyl-meso-2-6-diaminopimelate + ADP + Phosphate + H+  (cytosol)
   Genes: wsu:WS1688

12. UDP-N-acetylmuramoyl-L-alanyl-D-glutamyl-meso-2,6-diaminopimeloyl-D-alanyl-D-alanine synthetase (rxn13914_c), EC 6.3.2.10, 6.3.2.15
   Ala-Ala + ATP + UDP-N-acetylmuramoyl-L-alanyl-D-gamma-glutamyl-meso-2-6-diaminopimelate <=> ADP + Phosphate + H+ + UDP-N-acetylmuramoyl-L-alanyl-D-glutamyl-6-carboxy-L-lysyl-D-alanyl- D-alanine  (cytosol)
   Genes: hmo:HM1_1592 or net:Neut_0908 or wsu:WS0436

13. DAP-decarboxylase (rxn27788_c), EC 4.1.1.20
   H+ + meso-2,6-Diaminopimelate => CO2 + L-Lysine  (cytosol)
   Genes: wsu:WS0333